Fructose and mannose metabolism in Salmonella enterica subsp enterica serovar Agona str 55 U 08
Subsystem of AGORA2 Salmonella enterica subsp enterica serovar Agona str 55 U 08, a genome-scale metabolic model of Salmonella enterica subsp enterica serovar Agona str 55 U 08, version 2.01. It holds 29 reactions and 59 genes.

1. alpha-D-mannosyl-3-phosphoglycerate phosphohydrolase (AMPGPH)
   2-(alpha-D-Mannosyl)-3-phosphoglycerate + H2O ⇌ H+ + 2(alpha-D-Mannosyl)-D-glycerate + phosphate  (cytosol)
   Genes: WP_000127031.1

2. D-Fructose 2-phosphate phosphatase (DF2PP)
   beta-D-Fructose 2-phosphate + H2O ⇌ D-Fructose + H+ + phosphate  (cytosol)
   Genes: WP_000830109.1

3. Hexokinase (D-Fructose:ATP) (HEX7), EC 2.7.1.1, 2.7.1.4
   ATP + D-Fructose → ADP + D-Fructose 6-phosphate + H+  (cytosol)
   Genes: SA55_RS27405 or WP_001219283.1

4. ADP:D-fructose-6-phosphate 1-phosphotransferase (ADP1P)
   ADP + D-Fructose 6-phosphate ⇌ AMP + D-Fructose 1,6-bisphosphate + H+  (cytosol)
   Genes: SA55_RS25295 or WP_000350272.1 or WP_000844730.1 or WP_001520529.1 or SA55_RS13425

5. mannitol-1-phosphate 5-dehydrogenase (M1PD), EC 1.1.1.17
   D-Mannitol 1-phosphate + NAD+ ⇌ D-Fructose 6-phosphate + H+ + NADH  (cytosol)
   Genes: (WP_031602417.1 or SA55_RS13970) or (SA55_RS13970 or WP_031602417.1)

6. Mannose-6-Phosphate Isomerase (MAN6PI), EC 5.3.1.8
   D-Mannose 6-phosphate ⇌ D-Fructose 6-phosphate  (cytosol)
   Genes: SA55_RS24270 or WP_001170625.1 or SA55_RS22860 or SA55_RS11940 or SA55_RS22755

7. sorbitol-6-phosphate dehydrogenase (SBTPD), EC 1.1.1.140
   NAD+ + D-Sorbitol 6-phosphate ⇌ D-Fructose 6-phosphate + H+ + NADH  (cytosol)
   Genes: SA55_RS09820 or SA55_RS09820

8. Ketohexokinase (KHK), EC 2.7.1.3
   ATP + D-Fructose → ADP + D-Fructose 1-phosphate + H+  (cytosol)
   Genes: SA55_RS22290

9. D-Fructose 1-Phosphate D-Glyceraldehyde-3-Phosphate-Lyase (FBA2), EC 4.1.2.13
   D-Fructose 1-phosphate ⇌ Dihydroxyacetone phosphate + D-Glyceraldehyde  (cytosol)
   Genes: SA55_RS10970

10. L-fuculose 1-phosphate aldolase (FCLPA), EC 4.1.2.17
   L-Fuculose 1-phosphate ⇌ Dihydroxyacetone phosphate + (S)-lactaldehyde  (cytosol)
   Genes: SA55_RS10525 or SA55_RS19595

11. Rhamnulose-1-phosphate aldolase (RMPA), EC 4.1.2.19
   L-Rhamnulose 1-phosphate ⇌ Dihydroxyacetone phosphate + (S)-lactaldehyde  (cytosol)
   Genes: WP_001179685.1 or SA55_RS23970

12. Triokinase (TRIOK), EC 2.7.1.28
   ATP + D-Glyceraldehyde → ADP + Glyceraldehyde 3-phosphate + H+  (cytosol)
   Genes: SA55_RS09085 or WP_000706487.1 or WP_000706369.1 or SA55_RS10455 or WP_000706331.1 or SA55_RS15235

13. xylose isomerase (XYLI2), EC 5.3.1.5
   D-glucose ⇌ D-Fructose  (cytosol)
   Genes: (WP_001149561.1 or SA55_RS14105) or (WP_000790027.1 or SA55_RS19915)

14. ATP:erythritol 4-phosphotransferase (ETLPT)
   ATP + Erythritol ⇌ ADP + D-Erythritol 4-phosphate  (cytosol)
   Genes: WP_000136808.1 or SA55_RS24195

15. Fructose-2, 6-Bisphosphate 2-Phosphatase (FBP26), EC 3.1.3.46
   beta-D-fructofuranose 2,6-bisphosphate(4-) + H2O → D-Fructose 6-phosphate + phosphate  (cytosol)
   Genes: SA55_RS24100 or SA55_RS08935 or SA55_RS18450

16. L-fucose isomerase (FCI), EC 5.3.1.25
   L-fucose ⇌ L-fuculose  (cytosol)
   Genes: WP_000724126.1 or SA55_RS10535

17. L-fuculokinase (FCLK), EC 2.7.1.51
   ATP + L-fuculose → ADP + L-Fuculose 1-phosphate + H+  (cytosol)
   Genes: WP_000806795.1 or SA55_RS10540

18. Fucokinase (FK), EC 2.7.1.52
   ATP + L-fucose → ADP + L-Fucose 1-phosphate + H+  (cytosol)
   Genes: SA55_RS23385 or WP_000091249.1

19. Mannose-1-Phosphate Guanylyltransferase (GDP) (MAN1PT2), EC 2.7.7.22
   GDP + H+ + D-Mannose 1-phosphate → GDP-alpha-D-mannose(2-) + phosphate  (cytosol)
   Genes: (SA55_RS22755 or SA55_RS22860) or (SA55_RS22860 or SA55_RS22755)

20. GDP-D-Mannose Dehydratase (GMAND), EC 4.2.1.47
   GDP-alpha-D-mannose(2-) → GDP-4-dehydro-6-deoxy-alpha-D-mannose(2-) + H2O  (cytosol)
   Genes: SA55_RS22880 or WP_000048160.1

21. GDP-L-Fucose Synthase (GFUCS), EC 1.1.1.271
   GDP-4-dehydro-6-deoxy-alpha-D-mannose(2-) + H+ + NADPH → GDP-L-fucose(2-) + NADP+  (cytosol)
   Genes: SA55_RS22875

22. Alpha-galactosidase (EC 3.2.1.22) (MANA4)
   H2O + mannotriose (beta-1,4) ⇌ D-Galactose + Melibiose  (cytosol)
   Genes: SA55_RS12860

23. mannitol:NAD+ 1-oxidoreductase (MNLOR)
   D-Mannitol + NAD+ ⇌ H+ + D-Mannose + NADH  (cytosol)
   Genes: WP_000965537.1

24. Hexokinase (D-Mannose:ATP) (HEX4), EC 2.7.1.1, 2.7.1.7
   ATP + D-Mannose → ADP + H+ + D-Mannose 6-phosphate  (cytosol)

25. Phosphomannomutase (PMANM), EC 5.4.2.8
   D-Mannose 1-phosphate ⇌ D-Mannose 6-phosphate  (cytosol)
   Genes: SA55_RS22855 or SA55_RS22750 or WP_001103634.1

26. L-rhamnose isomerase (RMI), EC 5.3.1.14
   L-Rhamnose ⇌ L-Rhamnulose  (cytosol)
   Genes: (WP_000211462.1 or SA55_RS23965) or (SA55_RS23965 or WP_000211462.1)

27. rhamnulokinase (RMK), EC 2.7.1.5
   ATP + L-Rhamnulose → ADP + H+ + L-Rhamnulose 1-phosphate  (cytosol)
   Genes: WP_000143953.1 or SA55_RS23960

28. D-Sorbitol Dehydrogenase (D-Fructose Producing) (SBTD_D2), EC 1.1.1.14, 1.1.1.15
   NAD+ + D-glucitol → D-Fructose + H+ + NADH  (cytosol)

29. salicylaldehyde:NAD+ oxidoreductase (SCALDOR)
   H2O + NAD+ + Salicylaldehyde ⇌ 2 H+ + NADH + Salicylic acid, o-Hydroxybenzoic acid  (cytosol)
   Genes: WP_000799940.1 or SA55_RS14680 or WP_001289141.1